One subsystem of AGORA2 Mycobacterium abscessus 4S 0726 RB, a genome-scale metabolic model of Mycobacterium abscessus 4S 0726 RB, version 2.01: 17 reactions and 20 genes.
Reactions are grouped by the subsystem they have in other AGORA2 strains.

1. Methyltransferase, EC 2.1.1.-
   5 Methyltetrahydropteroyltri L glutamate + S-Adenosyl-L-homocysteine + H+ ⇌ S-Adenosyl-L-methionine + Tetrahydropteroyltri L glutamate  (cytoplasm)
   Genes: HK00_RS03860

2. Adenosylhomocysteinase, EC 3.3.1.1
   S-Adenosyl-L-homocysteine + H2O ⇌ Adenosine + L-homocysteine  (cytoplasm)
   Genes: HK00_RS08985

3. O-Acetyl-L-homoserine acetate-lyase, EC 2.5.1.49
   O-Acetyl-L-homoserine + Reduced thioredoxin + thiosulfate(2-) ⇌ Acetate + H+ + L-homocysteine + Sulfite + Oxidized thioredoxin  (cytoplasm)
   Genes: HK00_RS05630 or HK00_RS08530

4. cysteine synthase (Thiosulfate), EC 2.5.1.47
   O-Acetyl-L-serine + Reduced thioredoxin + thiosulfate(2-) ⇌ Acetate + L-cysteine + H+ + Sulfite + Oxidized thioredoxin  (cytoplasm)
   Genes: HK00_RS19735

5. Cysteine Desulfhydrase, EC 4.4.1.1
   L-cysteine + H2O → Hydrogen sulfide + Ammonium + Pyruvate  (cytoplasm)
   Genes: HK00_RS10745 or HK00_RS20100

6. O-acetylhomoserine (thiol)-lyase, EC 2.5.1.49
   O-Acetyl-L-homoserine + Hydrogen sulfide → Acetate + H+ + L-homocysteine  (cytoplasm)
   Genes: 1001727.3.3002.peg or 1001727.3.3604.peg

7. Cystathionine Beta-Synthase, EC 4.2.1.22
   L-homocysteine + L-serine → L-cystathionine + H2O  (cytoplasm)
   Genes: 1001727.3.4671_7.peg or 1001727.3.599_8.peg or 1001727.3.676_5.peg or 1001727.3.876_7.peg

8. Cystathionine G-Lyase, EC 4.4.1.1
   L-cystathionine + H2O → 2-Oxobutanoate + L-cysteine + Ammonium  (cytoplasm)
   Genes: HK00_RS10745 or HK00_RS20100

9. Methionine Synthase, EC 2.1.1.13
   5-Methyltetrahydrofolate + L-homocysteine → H+ + L-methionine + 5,6,7,8-Tetrahydrofolate  (cytoplasm)
   Genes: 1001727.3.1373.peg

10. Methionine Adenosyltransferase, EC 2.5.1.6
   ATP + H2O + L-methionine → S-Adenosyl-L-methionine + phosphate + Diphosphate  (cytoplasm)
   Genes: HK00_RS13055

11. L-methionine-S-oxide reductase, reversible, EC 1.8.4.13, 1.8.4.14
   L-Methionine Sulfoxide + Reduced thioredoxin ⇌ H2O + L-methionine + Oxidized thioredoxin  (cytoplasm)
   Genes: HK00_RS01910

12. 5 methyltetrahydropteroyltriglutamate homocysteine S methyltransferase, EC 2.1.1.14
   5 Methyltetrahydropteroyltri L glutamate + L-homocysteine → L-methionine + Tetrahydropteroyltri L glutamate  (cytoplasm)
   Genes: 1001727.3.3984_18.peg

13. cysteine synthase, EC 2.5.1.47
   O-Acetyl-L-serine + Hydrogen sulfide → Acetate + L-cysteine + H+  (cytoplasm)
   Genes: 1001727.3.4671_7.peg or 1001727.3.599_8.peg or 1001727.3.676_5.peg or 1001727.3.876_7.peg

14. O-succinylhomoserine lyase (H2S), irreversible, EC 4.2.99.9
   Hydrogen sulfide + O-Succinyl-L-homoserine → H+ + L-homocysteine + Succinate  (cytoplasm)
   Genes: HK00_RS08530 or HK00_RS05630

15. homoserine O-trans-acetylase, EC 2.3.1.31
   Acetyl-CoA + L-homoserine ⇌ O-Acetyl-L-homoserine + CoA  (cytoplasm)
   Genes: 1001727.3.3003.peg

16. RE3009C
   Phosphoadenosine phosphosulfate + Reduced thioredoxin → 2 H+ + adenosine 3,5-bismonophosphate(4-) + Sulfite + Oxidized thioredoxin  (cytoplasm)
   Genes: HK00_RS17840 and HK00_RS17840

17. Serine acetyltransferase (EC 2.3.1.30)
   Acetyl-CoA + L-serine → O-Acetyl-L-serine + CoA  (cytoplasm)
   Genes: 1001727.3.2636_4.peg

Genes: HK00_RS03860, HK00_RS08985, 1001727.3.3002.peg, 1001727.3.3604.peg, HK00_RS05630, HK00_RS08530, HK00_RS10745, HK00_RS20100, 1001727.3.4671_7.peg, 1001727.3.599_8.peg, 1001727.3.676_5.peg, 1001727.3.876_7.peg, HK00_RS19735, 1001727.3.3003.peg, HK00_RS13055, 1001727.3.1373.peg, HK00_RS01910, 1001727.3.3984_18.peg, HK00_RS17840, 1001727.3.2636_4.peg

Subsystem: Methionine and cysteine metabolism